Transport, Outer Membrane Porin in Lactobacillus reuteri DSM 20016
Subsystem of EMBL GEMs Lactobacillus reuteri DSM 20016, a genome-scale metabolic model of Lactobacillus reuteri DSM 20016. It holds 32 reactions.
The model file names no subsystems; reactions are grouped by the subsystem or pathway that their identifiers have in BiGG, VMH, KEGG or MetaCyc, so a group may be only a fragment of its pathway.

1. LalaDgluMdapDala (pentapeptide) transport via diffusion (extracellular to periplasm)
   L-alanine-D-glutamate-meso-2,6-diaminoheptanedioate-D-alanine [extracellular space] <-> L-alanine-D-glutamate-meso-2,6-diaminoheptanedioate-D-alanine [periplasm]

2. L-alanine transport via diffusion (extracellular to periplasm)
   L-Alanine [extracellular space] <-> L-Alanine [periplasm]

3. GlcNAc-anhMurNAc transport via diffusion (extracellular to periplasm)
   N-Acetyl-D-glucosamine(anhydrous)N-Acetylmuramic acid [extracellular space] <-> N-Acetyl-D-glucosamine(anhydrous)N-Acetylmuramic acid [periplasm]

4. L-arabinose transport via diffusion (extracellular to periplasm)
   L-Arabinose [extracellular space] <-> L-Arabinose [periplasm]

5. L-aspartate transport via diffusion (extracellular to periplasm)
   L-Aspartate [extracellular space] <-> L-Aspartate [periplasm]

6. Beta-alanine transport via diffusion (extracellular to periplasm)
   Beta-Alanine [extracellular space] <-> Beta-Alanine [periplasm]

7. Calcium (Ca+2) transport via diffusion (extracellular to periplasm), EC 3.6.3.8
   Calcium [extracellular space] <-> Calcium [periplasm]

8. Cadmium (Cd+2) transport via diffusion (extracellular to periplasm)
   Cadmium [extracellular space] <-> Cadmium [periplasm]

9. Chloride (Cl-1) transport via diffusion (extracellular to periplasm)
   Chloride [extracellular space] <-> Chloride [periplasm]

10. Cobalt (Co+2) transport via diffusion (extracellular to periplasm)
   Co2+ [extracellular space] <-> Co2+ [periplasm]

11. Deoxyribose transport via diffusion extracellular to periplasm
   Deoxyribose [extracellular space] <-> Deoxyribose [periplasm]

12. D-serine transport via diffusion (extracellular to periplasm)
   D-Serine [extracellular space] <-> D-Serine [periplasm]

13. Iron (II) transport via diffusion (extracellular to periplasm)
   Fe2+ [extracellular space] <-> Fe2+ [periplasm]

14. D-fructuronate transport via diffusion (extracellular)
   D-Fructuronate [extracellular space] <-> D-Fructuronate [periplasm]

15. D-galactonate transport via diffusion (extracellular to periplasm)
   D-Galactonate [extracellular space] <-> D-Galactonate [periplasm]

16. D-galactarte transport via diffusion (extracellular to periplasm)
   D-Galactarate [extracellular space] <-> D-Galactarate [periplasm]

17. D-galacturonate transport via diffusion (extracellular to periplasm)
   D-Galacturonate [extracellular space] <-> D-Galacturonate [periplasm]

18. D-gluconate transport via diffusion (extracellular to periplasm)
   D-Gluconate [extracellular space] <-> D-Gluconate [periplasm]

19. D-glucarate transport via diffusion (extracellular to periplasm)
   D-Glucarate [extracellular space] <-> D-Glucarate [periplasm]

20. D-glucuronat transport via diffusion (extracellular to periplasm)
   D-Glucuronate [extracellular space] <-> D-Glucuronate [periplasm]

21. D-glycerate transport via diffusion (extracellular to periplasm)
   (R)-Glycerate [extracellular space] <-> (R)-Glycerate [periplasm]

22. Glycine transport via diffusion (extracellular to periplasm)
   Glycine [extracellular space] <-> Glycine [periplasm]

23. H2O transport via diffusion (extracellular to periplasm)
   H2O [extracellular space] <-> H2O [periplasm]
   Genes: none (spontaneous)

24. H2s transport via diffusion (extracellular to periplasm)
   Hydrogen sulfide [extracellular space] <-> Hydrogen sulfide [periplasm]

25. L-lysine transport via diffusion (extracellular to periplasm)
   L-Lysine [extracellular space] <-> L-Lysine [periplasm]

26. Magnesium (Mg+2) transport via diffusion (extracellular to periplasm)
   Magnesium [extracellular space] <-> Magnesium [periplasm]

27. S-methyl-L-methionine transport via diffusion (extracellular to periplasm)
   S-Methyl-L-methionine [extracellular space] <-> S-Methyl-L-methionine [periplasm]

28. Ammonia transport via diffusion (extracellular to periplasm)
   Ammonium [extracellular space] <-> Ammonium [periplasm]
   Genes: none (spontaneous)

29. Ornithine transport via diffusion (extracellular to periplasm)
   Ornithine [extracellular space] <-> Ornithine [periplasm]

30. Putrescine transport via diffusion (extracellular to periplasm)
   Putrescine [extracellular space] <-> Putrescine [periplasm]

31. Tetrathionate transport via diffusion extracellular to periplasm
   Tetrathionate [extracellular space] <-> Tetrathionate [periplasm]

32. UMP transport via diffusion (extracellular to periplasm)
   UMP [extracellular space] <-> UMP [periplasm]